Fructose and mannose metabolism in Lacticaseibacillus rhamnosus
Subsystem of Lactobacillus rhamnosus E800 (Tjmoutinho/Lactobacillus), a genome-scale metabolic model of Lacticaseibacillus rhamnosus. It holds 11 reactions and 21 genes.
The model file names no subsystems; reactions are grouped by the subsystem or pathway that their identifiers have in BiGG, VMH, KEGG or MetaCyc, so a group may be only a fragment of its pathway.

1. rxn02313 (rxn02313_c), EC 1.1.1.-
   NADPH + H+ + L-Sorbose 1P <=> NADP + Sorbitol 6-phosphate  (cytosol)
   Genes: 1457191_._3_._peg_._2707

2. D-sorbitol-6-phosphate:NAD 2-oxidoreductase (rxn03886_c), EC 1.1.1.140
   NAD + Sorbitol 6-phosphate <=> NADH + H+ + D-fructose-6-phosphate  (cytosol)
   Genes: 1457191_._3_._peg_._2628 or 1457191_._3_._peg_._2628

3. ATP:6-deoxy-L-galactose 1-phosphotransferase (rxn02262_c), EC 2.7.1.52
   ATP + L-Fucose <=> ADP + H+ + L-Fucose 1-phosphate  (cytosol)
   Genes: 1457191_._3_._peg_._2402

4. ATP:D-fructose 1-phosphotransferase (rxn00627_c), EC 2.7.1.3
   ATP + D-Fructose <=> ADP + H+ + D-fructose-1-phosphate  (cytosol)
   Genes: 1457191_._3_._peg_._2882

5. ATP:D-fructose-1-phosphate 6-phosphotransferase (rxn01492_c), EC 2.7.1.56
   ATP + D-fructose-1-phosphate <=> ADP + H+ + D-fructose-1,6-bisphosphate  (cytosol)
   Genes: ((1457191_._3_._peg_._1277 or 1457191_._3_._peg_._2629 or 1457191_._3_._peg_._319) and 1457191_._3_._peg_._2402) or 1457191_._3_._peg_._305

6. D-Fructose 1-phosphate D-glyceraldehyde-3-phosphate-lyase (rxn01870_c), EC 4.1.2.13
   D-fructose-1-phosphate <=> Glycerone-phosphate + D-Glyceraldehyde  (cytosol)
   Genes: 1457191_._3_._peg_._1998 or 1457191_._3_._peg_._200 or 1457191_._3_._peg_._2714 or 1457191_._3_._peg_._2797

7. L-Rhamnulose-1-phosphate lactaldehyde-lyase (rxn01621_c), EC 4.1.2.19
   L-Rhamnulose 1-phosphate <=> Glycerone-phosphate + L-Lactaldehyde  (cytosol)
   Genes: (1457191_._3_._peg_._1316 or 1457191_._3_._peg_._2897) or 1457191_._3_._peg_._2790

8. L-fucose aldose-ketose-isomerase (rxn02263_c), EC 5.3.1.25, 5.3.1.3
   L-Fucose <=> L-Fuculose  (cytosol)
   Genes: 1457191_._3_._peg_._1314

9. L-Rhamnose ketol-isomerase (rxn01761_c), EC 5.3.1.14
   L-Rhamnose <=> L-Rhamnulose  (cytosol)
   Genes: 1457191_._3_._peg_._1317 or 1457191_._3_._peg_._1317

10. ATP:L-rhamnulose 1-phosphotransferase (rxn02161_c), EC 2.7.1.5
   ATP + L-Rhamnulose <=> ADP + H+ + L-Rhamnulose 1-phosphate  (cytosol)
   Genes: (1457191_._3_._peg_._1313 or 1457191_._3_._peg_._1319) or 1457191_._3_._peg_._2174

11. D-Mannose 6-phosphate 1,6-phosphomutase (rxn01329_c), EC 5.4.2.8
   D-mannose-6-phosphate <=> D-Mannose1-phosphate  (cytosol)
   Genes: 1457191_._3_._peg_._443